One subsystem of Lactobacillus equicursoris DSM 19284 = JCM 14600 = CIP 110162 (Tjmoutinho/Lactobacillus), a genome-scale metabolic model of Lactobacillus equicursoris DSM 19284 = JCM 14600 = CIP 110162: 18 reactions and 4 genes.
The model file names no subsystems; reactions are grouped by the subsystem or pathway that their identifiers have in BiGG, VMH, KEGG or MetaCyc, so a group may be only a fragment of its pathway.

reaction | equation | compartment | EC | gene rule | PMID
Dodecanoyl-[acyl-carrier protein]:malonyl-CoA C-acyltransferase(decarboxylating, oxoacyl- and enoyl-reducing) | NADH + 2 H+ + (2E)-Dodecenoyl-[acp] => NAD + Dodecanoyl-ACP | cytosol | 1.3.1.9, 2.3.1.86 | 1293597_._4_._peg_._1327 | -
dodecanoyl-[acyl-carrier-protein]:malonyl-[acyl-carrier-protein] C-acyltransferase (decarboxylating) | Dodecanoyl-ACP + Malonyl-acyl-carrierprotein- => CO2 + 3-oxotetradecanoyl-acp + ACP | cytosol | 2.3.1.179, 2.3.1.180, 2.3.1.41 | 1293597_._4_._peg_._1333 and 1293597_._4_._peg_._1337 | -
[Acyl-carrier-protein] acetyltransferase | CoA + H+ + hexadecanoyl-acp <=> Palmitoyl-CoA + ACP | cytosol | - | 1293597_._4_._peg_._1335 | -
Malonyl-CoA:[acyl-carrier-protein] S-malonyltransferase | H+ + Malonyl-CoA + ACP <=> CoA + Malonyl-acyl-carrierprotein- | cytosol | 2.3.1.39, 2.3.1.85, 2.3.1.86 | 1293597_._4_._peg_._1335 | -
butyryl-[acyl-carrier protein]:malonyl-[acyl-carrier-protein] C-acyltransferase (decarboxylating) | Butyryl-ACP + Malonyl-acyl-carrierprotein- => CO2 + 3-Oxohexanoyl-[acp] + ACP | cytosol | 2.3.1.179, 2.3.1.180, 2.3.1.41 | 1293597_._4_._peg_._1333 and 1293597_._4_._peg_._1337 | -
acetyl-CoA:[acyl-carrier-protein] S-acetyltransferase | Acetyl-CoA + ACP <=> CoA + Acetyl-ACP | cytosol | 2.3.1.179, 2.3.1.180, 2.3.1.38 | 1293597_._4_._peg_._1333 and 1293597_._4_._peg_._1337 | -
Acyl-[acyl-carrier-protein]:malonyl-[acyl-carrier-protein] C-acyltransferase (decarboxylating) | Malonyl-acyl-carrierprotein- + Acetyl-ACP => CO2 + Acetoacetyl-ACP + ACP | cytosol | 2.3.1.179, 2.3.1.180, 2.3.1.41 | 1293597_._4_._peg_._1333 and 1293597_._4_._peg_._1337 | -
hexanoyl-[acyl-carrier protein]:malonyl-[acyl-carrier-protein] C-acyltransferase (decarboxylating) | H+ + Hexanoyl-ACP + Malonyl-acyl-carrierprotein- => CO2 + 3-oxooctanoyl-acp + ACP | cytosol | 2.3.1.179, 2.3.1.180, 2.3.1.41 | 1293597_._4_._peg_._1333 and 1293597_._4_._peg_._1337 | -
Decanoyl-[acyl-carrier protein]:malonyl-[acyl-carrier-protein] C-acyltransferase (decarboxylating) | Decanoyl-ACP + Malonyl-acyl-carrierprotein- => CO2 + 3-oxododecanoyl-acp + ACP | cytosol | 2.3.1.179, 2.3.1.180, 2.3.1.41 | 1293597_._4_._peg_._1333 and 1293597_._4_._peg_._1337 | -
Tetradecanoyl-[acyl-carrier protein]:malonyl-[acyl-carrier-protein] C-acyltransferase (decarboxylating) | Myristoyl-ACP + Malonyl-acyl-carrierprotein- => CO2 + 3-oxohexadecanoyl-acp + ACP | cytosol | 2.3.1.179, 2.3.1.180, 2.3.1.41 | 1293597_._4_._peg_._1333 and 1293597_._4_._peg_._1337 | -
Octanoyl-[acyl-carrier protein]:malonyl-[acyl-carrier-protein] C-acyltransferase (decarboxylating) | Octanoyl-ACP + Malonyl-acyl-carrierprotein- => CO2 + 3-oxodecanoyl-acp + ACP | cytosol | 2.3.1.179, 2.3.1.180, 2.3.1.41 | 1293597_._4_._peg_._1333 and 1293597_._4_._peg_._1337 | -
Decanoyl-[acyl-carrier protein]:malonyl-CoA C-acyltransferase(decarboxylating, oxoacyl- and enoyl-reducing) | NADH + 2 H+ + (2E)-Decenoyl-[acp] => NAD + Decanoyl-ACP | cytosol | 1.3.1.9, 2.3.1.86 | 1293597_._4_._peg_._1327 | -
Butyryl-[acyl-carrier protein]:malonyl-CoA C-acyltransferase(decarboxylating, oxoacyl- and enoyl-reducing) | NADH + 2 H+ + But-2-enoyl-[acyl-carrier protein] => NAD + Butyryl-ACP | cytosol | 1.3.1.9, 2.3.1.86 | 1293597_._4_._peg_._1327 | -
rxn07579 | NADH + H+ + (2E)-Octadecenoyl-[acp] <=> NAD + Stearoyl-[acyl-carrier protein] | cytosol | 1.3.1.-, 1.3.1.9 | 1293597_._4_._peg_._1327 | -
Octanoyl-[acyl-carrier protein]:malonyl-CoA C-acyltransferase(decarboxylating, oxoacyl- and enoyl-reducing) | NADH + H+ + (2E)-Octenoyl-[acp] => NAD + Octanoyl-ACP | cytosol | 1.3.1.9, 2.3.1.86 | 1293597_._4_._peg_._1327 | -
Hexadecanoyl-[acyl-carrier protein]:malonyl-CoA C-acyltransferase(decarboxylating, oxoacyl- and enoyl-reducing) | NADH + H+ + (2E)-Hexadecenoyl-[acp] => NAD + hexadecanoyl-acp | cytosol | 1.3.1.9, 2.3.1.86 | 1293597_._4_._peg_._1327 | -
Tetradecanoyl-[acyl-carrier protein]:malonyl-CoA C-acyltransferase(decarboxylating, oxoacyl- and enoyl-reducing) | NADH + 2 H+ + (2E)-Tetradecenoyl-[acp] => NAD + Myristoyl-ACP | cytosol | 1.3.1.9, 2.3.1.86 | 1293597_._4_._peg_._1327 | -
Hexanoyl-[acyl-carrier protein]:malonyl-CoA C-acyltransferase(decarboxylating, oxoacyl- and enoyl-reducing) | NADH + H+ + (2E)-Hexenoyl-[acp] => NAD + Hexanoyl-ACP | cytosol | 1.3.1.9, 2.3.1.86 | 1293597_._4_._peg_._1327 | -

Genes: 1293597_._4_._peg_._1333, 1293597_._4_._peg_._1337, 1293597_._4_._peg_._1327, 1293597_._4_._peg_._1335

Subsystem: Fatty acid biosynthesis